One subsystem of SRR9205781.asm1 (Gibbons-Lab/2021_microbiome_course_data), a genome-scale metabolic model of an organism or community that the file does not name: 7 reactions and 4 genes.
The model file names no subsystems; reactions are grouped by the subsystem or pathway that their identifiers have in BiGG, VMH, KEGG or MetaCyc, so a group may be only a fragment of its pathway.

1. Fatty acid  CoA ligase  hexadecanoate, EC 6.2.1.3
   ATP + CoA + Hexadecanoate (n-C16:0) => AMP + Palmitoyl-CoA (n-C16:0CoA) + Diphosphate  (cytosol)
   Genes: k141_17_133 or k141_60_20 or k141_86_23 or k141_86_53

2. Fatty acid  CoA ligase  hexadecenoate
   ATP + CoA + Hexadecenoate (n-C16:1) => AMP + Hexadecenoyl-CoA (n-C16:1CoA) + Diphosphate  (cytosol)
   Genes: k141_17_133 or k141_60_20 or k141_86_23 or k141_86_53

3. Fatty acid  CoA ligase  octadecanoate, EC 6.2.1.3
   ATP + CoA + Octadecanoate (n-C18:0) => AMP + Diphosphate + Stearoyl-CoA (n-C18:0CoA)  (cytosol)
   Genes: k141_17_133 or k141_60_20 or k141_86_23 or k141_86_53

4. Fatty acid  CoA ligase  octadecenoate
   ATP + CoA + Octadecenoate (n-C18:1) => AMP + Octadecenoyl-CoA (n-C18:1CoA) + Diphosphate  (cytosol)
   Genes: k141_17_133 or k141_60_20 or k141_86_23 or k141_86_53

5. Fatty-acid--CoA ligase
   ATP + CoA + Vaccenic acid => AMP + Diphosphate + Vaccenyl coenzyme A  (cytosol)
   Genes: k141_17_133 or k141_60_20 or k141_86_23

6. Linoleic acid:CoA ligase (AMP-forming), EC 6.2.1.3
   ATP + CoA + Linoleic acid (all cis C18:2) n-6 => AMP + Linoleic coenzyme A + Diphosphate  (cytosol)
   Genes: k141_17_133 or k141_60_20 or k141_86_23 or k141_86_53

7. Fatty-acid--CoA ligase (octanoate), EC 6.2.1.3
   ATP + CoA + Octanoate (n-C8:0) => AMP + Octanoyl-CoA (n-C8:0CoA) + Diphosphate  (cytosol)
   Genes: k141_17_133 or k141_60_20 or k141_86_23 or k141_86_53

Genes: k141_17_133, k141_60_20, k141_86_23, k141_86_53

Subsystem: Fatty acid activation